One subsystem of blankName (saracardoso/Metabolic_Models), a genome-scale metabolic model of Homo sapiens: 24 reactions and 13 genes.

1. MAR05151
   1827 ATP + 13 glycyl-tRNA(gly) + 1828 H2O + 63 L-alanyl-tRNA(ala) + 27 L-arginyl-tRNA(arg) + 17 L-asparaginyl-tRNA(asn) + 36 L-aspartyl-tRNA(asp) + 35 L-cysteinyl-tRNA(cys) + 20 L-glutaminyl-tRNA(gln) + 62 L-glutamyl-tRNA(glu) + 16 L-histidyl-tRNA(his) + 9 L-isoleucyl-tRNA(ile) + 64 L-leucyl-tRNA(leu) + 60 L-lysyl-tRNA(lys) + 7 L-methionyl-tRNA(met) + 35 L-phenylalanyl-tRNA(phe) + 24 L-prolyl-tRNA(pro) + 28 L-seryl-tRNA(ser) + 29 L-threonyl-tRNA(thr) + 2 L-tryptophanyl-tRNA(trp) + 19 L-tyrosyl-tRNA(tyr) + 43 L-valyl-tRNA(val) -> 1827 ADP + albumin + 2425 H+ + 1827 Pi + 63 tRNA(ala) + 27 tRNA(arg) + 17 tRNA(asn) + 36 tRNA(asp) + 35 tRNA(cys) + 20 tRNA(gln) + 62 tRNA(glu) + 13 tRNA(gly) + 16 tRNA(his) + 9 tRNA(ile) + 64 tRNA(leu) + 60 tRNA(lys) + 7 tRNA(met) + 35 tRNA(phe) + 24 tRNA(pro) + 28 tRNA(ser) + 29 tRNA(thr) + 2 tRNA(trp) + 19 tRNA(tyr) + 43 tRNA(val)  (cytosol)
   Genes: ALB Closed in the default model.

2. MAR05152
   1269 ATP + 16 glycyl-tRNA(gly) + 1270 H2O + 34 L-alanyl-tRNA(ala) + 16 L-arginyl-tRNA(arg) + 19 L-asparaginyl-tRNA(asn) + 25 L-aspartyl-tRNA(asp) + 3 L-cysteinyl-tRNA(cys) + 17 L-glutaminyl-tRNA(gln) + 29 L-glutamyl-tRNA(glu) + 9 L-histidyl-tRNA(his) + 20 L-isoleucyl-tRNA(ile) + 59 L-leucyl-tRNA(leu) + 26 L-lysyl-tRNA(lys) + 14 L-methionyl-tRNA(met) + 25 L-phenylalanyl-tRNA(phe) + 16 L-prolyl-tRNA(pro) + 30 L-seryl-tRNA(ser) + 29 L-threonyl-tRNA(thr) + 3 L-tryptophanyl-tRNA(trp) + 9 L-tyrosyl-tRNA(tyr) + 24 L-valyl-tRNA(val) -> 1269 ADP + antichymotrypsin + 1680 H+ + 1269 Pi + 34 tRNA(ala) + 16 tRNA(arg) + 19 tRNA(asn) + 25 tRNA(asp) + 3 tRNA(cys) + 17 tRNA(gln) + 29 tRNA(glu) + 16 tRNA(gly) + 9 tRNA(his) + 20 tRNA(ile) + 59 tRNA(leu) + 26 tRNA(lys) + 14 tRNA(met) + 25 tRNA(phe) + 16 tRNA(pro) + 30 tRNA(ser) + 29 tRNA(thr) + 3 tRNA(trp) + 9 tRNA(tyr) + 24 tRNA(val)  (cytosol)
   Genes: SERPINA3 Closed in the default model.

3. MAR05153
   1254 ATP + 24 glycyl-tRNA(gly) + 1255 H2O + 26 L-alanyl-tRNA(ala) + 7 L-arginyl-tRNA(arg) + 19 L-asparaginyl-tRNA(asn) + 24 L-aspartyl-tRNA(asp) + 3 L-cysteinyl-tRNA(cys) + 18 L-glutaminyl-tRNA(gln) + 32 L-glutamyl-tRNA(glu) + 13 L-histidyl-tRNA(his) + 20 L-isoleucyl-tRNA(ile) + 51 L-leucyl-tRNA(leu) + 34 L-lysyl-tRNA(lys) + 10 L-methionyl-tRNA(met) + 27 L-phenylalanyl-tRNA(phe) + 19 L-prolyl-tRNA(pro) + 25 L-seryl-tRNA(ser) + 30 L-threonyl-tRNA(thr) + 3 L-tryptophanyl-tRNA(trp) + 6 L-tyrosyl-tRNA(tyr) + 27 L-valyl-tRNA(val) -> 1254 ADP + antitrypsin + 1657 H+ + 1254 Pi + 26 tRNA(ala) + 7 tRNA(arg) + 19 tRNA(asn) + 24 tRNA(asp) + 3 tRNA(cys) + 18 tRNA(gln) + 32 tRNA(glu) + 24 tRNA(gly) + 13 tRNA(his) + 20 tRNA(ile) + 51 tRNA(leu) + 34 tRNA(lys) + 10 tRNA(met) + 27 tRNA(phe) + 19 tRNA(pro) + 25 tRNA(ser) + 30 tRNA(thr) + 3 tRNA(trp) + 6 tRNA(tyr) + 27 tRNA(val)  (cytosol)
   Genes: SERPINA1 Closed in the default model.

4. MAR05154
   13683 ATP + 207 glycyl-tRNA(gly) + 13684 H2O + 275 L-alanyl-tRNA(ala) + 150 L-arginyl-tRNA(arg) + 247 L-asparaginyl-tRNA(asn) + 233 L-aspartyl-tRNA(asp) + 25 L-cysteinyl-tRNA(cys) + 230 L-glutaminyl-tRNA(gln) + 298 L-glutamyl-tRNA(glu) + 115 L-histidyl-tRNA(his) + 285 L-isoleucyl-tRNA(ile) + 533 L-leucyl-tRNA(leu) + 357 L-lysyl-tRNA(lys) + 79 L-methionyl-tRNA(met) + 224 L-phenylalanyl-tRNA(phe) + 171 L-prolyl-tRNA(pro) + 392 L-seryl-tRNA(ser) + 300 L-threonyl-tRNA(thr) + 37 L-tryptophanyl-tRNA(trp) + 151 L-tyrosyl-tRNA(tyr) + 252 L-valyl-tRNA(val) -> 13683 ADP + apoB100 + 18220 H+ + 13683 Pi + 275 tRNA(ala) + 150 tRNA(arg) + 247 tRNA(asn) + 233 tRNA(asp) + 25 tRNA(cys) + 230 tRNA(gln) + 298 tRNA(glu) + 207 tRNA(gly) + 115 tRNA(his) + 285 tRNA(ile) + 533 tRNA(leu) + 357 tRNA(lys) + 79 tRNA(met) + 224 tRNA(phe) + 171 tRNA(pro) + 392 tRNA(ser) + 300 tRNA(thr) + 37 tRNA(trp) + 151 tRNA(tyr) + 252 tRNA(val)  (cytosol)
   Genes: APOB Closed in the default model.

5. MAR05155
   372 ATP + 6 glycyl-tRNA(gly) + 373 H2O + 11 L-alanyl-tRNA(ala) + 9 L-arginyl-tRNA(arg) + L-asparaginyl-tRNA(asn) + 8 L-aspartyl-tRNA(asp) + 2 L-cysteinyl-tRNA(cys) + 7 L-glutaminyl-tRNA(gln) + 5 L-glutamyl-tRNA(glu) + L-histidyl-tRNA(his) + 4 L-isoleucyl-tRNA(ile) + 20 L-leucyl-tRNA(leu) + 4 L-lysyl-tRNA(lys) + 5 L-methionyl-tRNA(met) + 3 L-phenylalanyl-tRNA(phe) + 9 L-prolyl-tRNA(pro) + 8 L-seryl-tRNA(ser) + 6 L-threonyl-tRNA(thr) + 4 L-tyrosyl-tRNA(tyr) + 11 L-valyl-tRNA(val) -> 372 ADP + apo-[ACP] + 496 H+ + 372 Pi + 11 tRNA(ala) + 9 tRNA(arg) + tRNA(asn) + 8 tRNA(asp) + 2 tRNA(cys) + 7 tRNA(gln) + 5 tRNA(glu) + 6 tRNA(gly) + tRNA(his) + 4 tRNA(ile) + 20 tRNA(leu) + 4 tRNA(lys) + 5 tRNA(met) + 3 tRNA(phe) + 9 tRNA(pro) + 8 tRNA(ser) + 6 tRNA(thr) + 4 tRNA(tyr) + 11 tRNA(val)  (cytosol) Closed in the default model.

6. MAR05156
   261 ATP + 3 glycyl-tRNA(gly) + 262 H2O + 3 L-alanyl-tRNA(ala) + L-arginyl-tRNA(arg) + L-asparaginyl-tRNA(asn) + 13 L-aspartyl-tRNA(asp) + L-cysteinyl-tRNA(cys) + 3 L-glutaminyl-tRNA(gln) + 9 L-glutamyl-tRNA(glu) + L-histidyl-tRNA(his) + 8 L-isoleucyl-tRNA(ile) + 10 L-leucyl-tRNA(leu) + 7 L-lysyl-tRNA(lys) + 5 L-methionyl-tRNA(met) + 3 L-phenylalanyl-tRNA(phe) + 5 L-prolyl-tRNA(pro) + 3 L-seryl-tRNA(ser) + L-threonyl-tRNA(thr) + 4 L-tyrosyl-tRNA(tyr) + 6 L-valyl-tRNA(val) -> 261 ADP + 334 H+ + mitoApo-[ACP] + 261 Pi + 3 tRNA(ala) + tRNA(arg) + tRNA(asn) + 13 tRNA(asp) + tRNA(cys) + 3 tRNA(gln) + 9 tRNA(glu) + 3 tRNA(gly) + tRNA(his) + 8 tRNA(ile) + 10 tRNA(leu) + 7 tRNA(lys) + 5 tRNA(met) + 3 tRNA(phe) + 5 tRNA(pro) + 3 tRNA(ser) + tRNA(thr) + 4 tRNA(tyr) + 6 tRNA(val)  (cytosol) Closed in the default model.

7. MAR05157
   249 ATP + 3 glycyl-tRNA(gly) + 250 H2O + 5 L-alanyl-tRNA(ala) + 4 L-arginyl-tRNA(arg) + L-asparaginyl-tRNA(asn) + 4 L-aspartyl-tRNA(asp) + 3 L-glutaminyl-tRNA(gln) + 8 L-glutamyl-tRNA(glu) + 4 L-isoleucyl-tRNA(ile) + 12 L-leucyl-tRNA(leu) + 9 L-lysyl-tRNA(lys) + 2 L-methionyl-tRNA(met) + 4 L-phenylalanyl-tRNA(phe) + 4 L-prolyl-tRNA(pro) + 9 L-seryl-tRNA(ser) + 3 L-threonyl-tRNA(thr) + L-tryptophanyl-tRNA(trp) + 7 L-valyl-tRNA(val) -> 249 ADP + apoC1 + 333 H+ + 249 Pi + 5 tRNA(ala) + 4 tRNA(arg) + tRNA(asn) + 4 tRNA(asp) + 3 tRNA(gln) + 8 tRNA(glu) + 3 tRNA(gly) + 4 tRNA(ile) + 12 tRNA(leu) + 9 tRNA(lys) + 2 tRNA(met) + 4 tRNA(phe) + 4 tRNA(pro) + 9 tRNA(ser) + 3 tRNA(thr) + tRNA(trp) + 7 tRNA(val)  (cytosol)
   Genes: APOC1

8. MAR05158
   303 ATP + 5 glycyl-tRNA(gly) + 304 H2O + 7 L-alanyl-tRNA(ala) + 2 L-arginyl-tRNA(arg) + L-asparaginyl-tRNA(asn) + 4 L-aspartyl-tRNA(asp) + 8 L-glutaminyl-tRNA(gln) + 8 L-glutamyl-tRNA(glu) + L-isoleucyl-tRNA(ile) + 15 L-leucyl-tRNA(leu) + 6 L-lysyl-tRNA(lys) + 3 L-methionyl-tRNA(met) + 4 L-phenylalanyl-tRNA(phe) + 5 L-prolyl-tRNA(pro) + 9 L-seryl-tRNA(ser) + 10 L-threonyl-tRNA(thr) + L-tryptophanyl-tRNA(trp) + 5 L-tyrosyl-tRNA(tyr) + 7 L-valyl-tRNA(val) -> 303 ADP + apoC2 + 400 H+ + 303 Pi + 7 tRNA(ala) + 2 tRNA(arg) + tRNA(asn) + 4 tRNA(asp) + 8 tRNA(gln) + 8 tRNA(glu) + 5 tRNA(gly) + tRNA(ile) + 15 tRNA(leu) + 6 tRNA(lys) + 3 tRNA(met) + 4 tRNA(phe) + 5 tRNA(pro) + 9 tRNA(ser) + 10 tRNA(thr) + tRNA(trp) + 5 tRNA(tyr) + 7 tRNA(val)  (cytosol)
   Genes: APOC2 Closed in the default model.

9. MAR05159
   297 ATP + 3 glycyl-tRNA(gly) + 298 H2O + 15 L-alanyl-tRNA(ala) + 4 L-arginyl-tRNA(arg) + 7 L-aspartyl-tRNA(asp) + 6 L-glutaminyl-tRNA(gln) + 5 L-glutamyl-tRNA(glu) + L-histidyl-tRNA(his) + 11 L-leucyl-tRNA(leu) + 6 L-lysyl-tRNA(lys) + 3 L-methionyl-tRNA(met) + 4 L-phenylalanyl-tRNA(phe) + 3 L-prolyl-tRNA(pro) + 12 L-seryl-tRNA(ser) + 5 L-threonyl-tRNA(thr) + 3 L-tryptophanyl-tRNA(trp) + 2 L-tyrosyl-tRNA(tyr) + 9 L-valyl-tRNA(val) -> 297 ADP + apoC3 + 394 H+ + 297 Pi + 15 tRNA(ala) + 4 tRNA(arg) + 7 tRNA(asp) + 6 tRNA(gln) + 5 tRNA(glu) + 3 tRNA(gly) + tRNA(his) + 11 tRNA(leu) + 6 tRNA(lys) + 3 tRNA(met) + 4 tRNA(phe) + 3 tRNA(pro) + 12 tRNA(ser) + 5 tRNA(thr) + 3 tRNA(trp) + 2 tRNA(tyr) + 9 tRNA(val)  (cytosol)
   Genes: APOC3 Closed in the default model.

10. MAR05160
   8022 ATP + 262 glycyl-tRNA(gly) + 8023 H2O + 134 L-alanyl-tRNA(ala) + 134 L-arginyl-tRNA(arg) + 138 L-asparaginyl-tRNA(asn) + 176 L-aspartyl-tRNA(asp) + 48 L-cysteinyl-tRNA(cys) + 110 L-glutaminyl-tRNA(gln) + 186 L-glutamyl-tRNA(glu) + 62 L-histidyl-tRNA(his) + 104 L-isoleucyl-tRNA(ile) + 166 L-leucyl-tRNA(leu) + 154 L-lysyl-tRNA(lys) + 48 L-methionyl-tRNA(met) + 98 L-phenylalanyl-tRNA(phe) + 114 L-prolyl-tRNA(pro) + 278 L-seryl-tRNA(ser) + 182 L-threonyl-tRNA(thr) + 60 L-tryptophanyl-tRNA(trp) + 98 L-tyrosyl-tRNA(tyr) + 122 L-valyl-tRNA(val) -> 8022 ADP + fibrinogen + 10622 H+ + 8022 Pi + 134 tRNA(ala) + 134 tRNA(arg) + 138 tRNA(asn) + 176 tRNA(asp) + 48 tRNA(cys) + 110 tRNA(gln) + 186 tRNA(glu) + 262 tRNA(gly) + 62 tRNA(his) + 104 tRNA(ile) + 166 tRNA(leu) + 154 tRNA(lys) + 48 tRNA(met) + 98 tRNA(phe) + 114 tRNA(pro) + 278 tRNA(ser) + 182 tRNA(thr) + 60 tRNA(trp) + 98 tRNA(tyr) + 122 tRNA(val)  (cytosol)
   Genes: FGA Closed in the default model.

11. MAR05161
   1218 ATP + 31 glycyl-tRNA(gly) + 1219 H2O + 30 L-alanyl-tRNA(ala) + 9 L-arginyl-tRNA(arg) + 21 L-asparaginyl-tRNA(asn) + 25 L-aspartyl-tRNA(asp) + 12 L-cysteinyl-tRNA(cys) + 17 L-glutaminyl-tRNA(gln) + 25 L-glutamyl-tRNA(glu) + 13 L-histidyl-tRNA(his) + 18 L-isoleucyl-tRNA(ile) + 31 L-leucyl-tRNA(leu) + 35 L-lysyl-tRNA(lys) + 5 L-methionyl-tRNA(met) + 8 L-phenylalanyl-tRNA(phe) + 21 L-prolyl-tRNA(pro) + 18 L-seryl-tRNA(ser) + 22 L-threonyl-tRNA(thr) + 8 L-tryptophanyl-tRNA(trp) + 21 L-tyrosyl-tRNA(tyr) + 36 L-valyl-tRNA(val) -> 1218 ADP + 1618 H+ + haptoglobin + 1218 Pi + 30 tRNA(ala) + 9 tRNA(arg) + 21 tRNA(asn) + 25 tRNA(asp) + 12 tRNA(cys) + 17 tRNA(gln) + 25 tRNA(glu) + 31 tRNA(gly) + 13 tRNA(his) + 18 tRNA(ile) + 31 tRNA(leu) + 35 tRNA(lys) + 5 tRNA(met) + 8 tRNA(phe) + 21 tRNA(pro) + 18 tRNA(ser) + 22 tRNA(thr) + 8 tRNA(trp) + 21 tRNA(tyr) + 36 tRNA(val)  (cytosol) Closed in the default model.

12. MAR05162
   2430 ATP + 62 glycyl-tRNA(gly) + 2431 H2O + 37 L-alanyl-tRNA(ala) + 42 L-arginyl-tRNA(arg) + 40 L-asparaginyl-tRNA(asn) + 36 L-aspartyl-tRNA(asp) + 48 L-cysteinyl-tRNA(cys) + 31 L-glutaminyl-tRNA(gln) + 56 L-glutamyl-tRNA(glu) + 24 L-histidyl-tRNA(his) + 22 L-isoleucyl-tRNA(ile) + 48 L-leucyl-tRNA(leu) + 49 L-lysyl-tRNA(lys) + 11 L-methionyl-tRNA(met) + 21 L-phenylalanyl-tRNA(phe) + 69 L-prolyl-tRNA(pro) + 56 L-seryl-tRNA(ser) + 61 L-threonyl-tRNA(thr) + 19 L-tryptophanyl-tRNA(trp) + 30 L-tyrosyl-tRNA(tyr) + 48 L-valyl-tRNA(val) -> 2430 ADP + 3239 H+ + 2430 Pi + plasminogen + 37 tRNA(ala) + 42 tRNA(arg) + 40 tRNA(asn) + 36 tRNA(asp) + 48 tRNA(cys) + 31 tRNA(gln) + 56 tRNA(glu) + 62 tRNA(gly) + 24 tRNA(his) + 22 tRNA(ile) + 48 tRNA(leu) + 49 tRNA(lys) + 11 tRNA(met) + 21 tRNA(phe) + 69 tRNA(pro) + 56 tRNA(ser) + 61 tRNA(thr) + 19 tRNA(trp) + 30 tRNA(tyr) + 48 tRNA(val)  (cytosol)
   Genes: PLG Closed in the default model.

13. MAR05163
   1866 ATP + 49 glycyl-tRNA(gly) + 1867 H2O + 42 L-alanyl-tRNA(ala) + 44 L-arginyl-tRNA(arg) + 25 L-asparaginyl-tRNA(asn) + 35 L-aspartyl-tRNA(asp) + 26 L-cysteinyl-tRNA(cys) + 26 L-glutaminyl-tRNA(gln) + 51 L-glutamyl-tRNA(glu) + 13 L-histidyl-tRNA(his) + 22 L-isoleucyl-tRNA(ile) + 51 L-leucyl-tRNA(leu) + 29 L-lysyl-tRNA(lys) + 9 L-methionyl-tRNA(met) + 21 L-phenylalanyl-tRNA(phe) + 33 L-prolyl-tRNA(pro) + 38 L-seryl-tRNA(ser) + 36 L-threonyl-tRNA(thr) + 14 L-tryptophanyl-tRNA(trp) + 21 L-tyrosyl-tRNA(tyr) + 37 L-valyl-tRNA(val) -> 1866 ADP + 2475 H+ + 1866 Pi + prothrombin + 42 tRNA(ala) + 44 tRNA(arg) + 25 tRNA(asn) + 35 tRNA(asp) + 26 tRNA(cys) + 26 tRNA(gln) + 51 tRNA(glu) + 49 tRNA(gly) + 13 tRNA(his) + 22 tRNA(ile) + 51 tRNA(leu) + 29 tRNA(lys) + 9 tRNA(met) + 21 tRNA(phe) + 33 tRNA(pro) + 38 tRNA(ser) + 36 tRNA(thr) + 14 tRNA(trp) + 21 tRNA(tyr) + 37 tRNA(val)  (cytosol)
   Genes: F2 Closed in the default model.

14. MAR05164
   2094 ATP + 52 glycyl-tRNA(gly) + 2095 H2O + 61 L-alanyl-tRNA(ala) + 27 L-arginyl-tRNA(arg) + 34 L-asparaginyl-tRNA(asn) + 45 L-aspartyl-tRNA(asp) + 40 L-cysteinyl-tRNA(cys) + 17 L-glutaminyl-tRNA(gln) + 42 L-glutamyl-tRNA(glu) + 19 L-histidyl-tRNA(his) + 15 L-isoleucyl-tRNA(ile) + 65 L-leucyl-tRNA(leu) + 58 L-lysyl-tRNA(lys) + 10 L-methionyl-tRNA(met) + 28 L-phenylalanyl-tRNA(phe) + 32 L-prolyl-tRNA(pro) + 41 L-seryl-tRNA(ser) + 30 L-threonyl-tRNA(thr) + 8 L-tryptophanyl-tRNA(trp) + 26 L-tyrosyl-tRNA(tyr) + 48 L-valyl-tRNA(val) -> MAM00186c + 2094 ADP + 2790 H+ + 2094 Pi + 61 tRNA(ala) + 27 tRNA(arg) + 34 tRNA(asn) + 45 tRNA(asp) + 40 tRNA(cys) + 17 tRNA(gln) + 42 tRNA(glu) + 52 tRNA(gly) + 19 tRNA(his) + 15 tRNA(ile) + 65 tRNA(leu) + 58 tRNA(lys) + 10 tRNA(met) + 28 tRNA(phe) + 32 tRNA(pro) + 41 tRNA(ser) + 30 tRNA(thr) + 8 tRNA(trp) + 26 tRNA(tyr) + 48 tRNA(val)  (cytosol)
   Genes: TFRC

15. MAR05165
   951 ATP + 18 glycyl-tRNA(gly) + 952 H2O + 39 L-alanyl-tRNA(ala) + 34 L-arginyl-tRNA(arg) + L-asparaginyl-tRNA(asn) + 11 L-aspartyl-tRNA(asp) + 2 L-cysteinyl-tRNA(cys) + 32 L-glutaminyl-tRNA(gln) + 40 L-glutamyl-tRNA(glu) + 2 L-histidyl-tRNA(his) + 2 L-isoleucyl-tRNA(ile) + 41 L-leucyl-tRNA(leu) + 13 L-lysyl-tRNA(lys) + 8 L-methionyl-tRNA(met) + 4 L-phenylalanyl-tRNA(phe) + 8 L-prolyl-tRNA(pro) + 14 L-seryl-tRNA(ser) + 12 L-threonyl-tRNA(thr) + 8 L-tryptophanyl-tRNA(trp) + 4 L-tyrosyl-tRNA(tyr) + 24 L-valyl-tRNA(val) -> 951 ADP + apoE + 1264 H+ + 951 Pi + 39 tRNA(ala) + 34 tRNA(arg) + tRNA(asn) + 11 tRNA(asp) + 2 tRNA(cys) + 32 tRNA(gln) + 40 tRNA(glu) + 18 tRNA(gly) + 2 tRNA(his) + 2 tRNA(ile) + 41 tRNA(leu) + 13 tRNA(lys) + 8 tRNA(met) + 4 tRNA(phe) + 8 tRNA(pro) + 14 tRNA(ser) + 12 tRNA(thr) + 8 tRNA(trp) + 4 tRNA(tyr) + 24 tRNA(val)  (cytosol)
   Genes: APOE

16. MAR05166, EC 3.4.24.19
   801 ATP + 11 glycyl-tRNA(gly) + 802 H2O + 23 L-alanyl-tRNA(ala) + 17 L-arginyl-tRNA(arg) + 5 L-asparaginyl-tRNA(asn) + 16 L-aspartyl-tRNA(asp) + 19 L-glutaminyl-tRNA(gln) + 30 L-glutamyl-tRNA(glu) + 6 L-histidyl-tRNA(his) + 41 L-leucyl-tRNA(leu) + 22 L-lysyl-tRNA(lys) + 4 L-methionyl-tRNA(met) + 8 L-phenylalanyl-tRNA(phe) + 10 L-prolyl-tRNA(pro) + 16 L-seryl-tRNA(ser) + 12 L-threonyl-tRNA(thr) + 5 L-tryptophanyl-tRNA(trp) + 7 L-tyrosyl-tRNA(tyr) + 15 L-valyl-tRNA(val) -> 801 ADP + apoA1 + 1061 H+ + 801 Pi + 23 tRNA(ala) + 17 tRNA(arg) + 5 tRNA(asn) + 16 tRNA(asp) + 19 tRNA(gln) + 30 tRNA(glu) + 11 tRNA(gly) + 6 tRNA(his) + 41 tRNA(leu) + 22 tRNA(lys) + 4 tRNA(met) + 8 tRNA(phe) + 10 tRNA(pro) + 16 tRNA(ser) + 12 tRNA(thr) + 5 tRNA(trp) + 7 tRNA(tyr) + 15 tRNA(val)  (cytosol)
   Genes: BMP1 Closed in the default model.

17. MAR05167
   315 ATP + 5 glycyl-tRNA(gly) + 316 H2O + 8 L-alanyl-tRNA(ala) + 3 L-asparaginyl-tRNA(asn) + 7 L-aspartyl-tRNA(asp) + 5 L-cysteinyl-tRNA(cys) + 5 L-glutaminyl-tRNA(gln) + 10 L-glutamyl-tRNA(glu) + L-histidyl-tRNA(his) + 4 L-isoleucyl-tRNA(ile) + 6 L-leucyl-tRNA(leu) + 12 L-lysyl-tRNA(lys) + 3 L-methionyl-tRNA(met) + 9 L-phenylalanyl-tRNA(phe) + 3 L-prolyl-tRNA(pro) + 7 L-seryl-tRNA(ser) + 4 L-threonyl-tRNA(thr) + L-tryptophanyl-tRNA(trp) + L-tyrosyl-tRNA(tyr) + 11 L-valyl-tRNA(val) -> 315 ADP + 415 H+ + 315 Pi + thioredoxin + 8 tRNA(ala) + 3 tRNA(asn) + 7 tRNA(asp) + 5 tRNA(cys) + 5 tRNA(gln) + 10 tRNA(glu) + 5 tRNA(gly) + tRNA(his) + 4 tRNA(ile) + 6 tRNA(leu) + 12 tRNA(lys) + 3 tRNA(met) + 9 tRNA(phe) + 3 tRNA(pro) + 7 tRNA(ser) + 4 tRNA(thr) + tRNA(trp) + tRNA(tyr) + 11 tRNA(val)  (cytosol)
   Evidence: PMID 14702039, 15164053, 16097034, 1874447, 1998498, 2176490, 2785919, 3170595 Closed in the default model.

18. MAR05168
   498 ATP + 10 glycyl-tRNA(gly) + 499 H2O + 11 L-alanyl-tRNA(ala) + 9 L-arginyl-tRNA(arg) + 4 L-asparaginyl-tRNA(asn) + 12 L-aspartyl-tRNA(asp) + 3 L-cysteinyl-tRNA(cys) + 10 L-glutaminyl-tRNA(gln) + 6 L-glutamyl-tRNA(glu) + 3 L-histidyl-tRNA(his) + 9 L-isoleucyl-tRNA(ile) + 15 L-leucyl-tRNA(leu) + 11 L-lysyl-tRNA(lys) + 4 L-methionyl-tRNA(met) + 6 L-phenylalanyl-tRNA(phe) + 12 L-prolyl-tRNA(pro) + 8 L-seryl-tRNA(ser) + 12 L-threonyl-tRNA(thr) + 2 L-tryptophanyl-tRNA(trp) + 2 L-tyrosyl-tRNA(tyr) + 17 L-valyl-tRNA(val) -> 498 ADP + 666 H+ + mitothioredoxin + 498 Pi + 11 tRNA(ala) + 9 tRNA(arg) + 4 tRNA(asn) + 12 tRNA(asp) + 3 tRNA(cys) + 10 tRNA(gln) + 6 tRNA(glu) + 10 tRNA(gly) + 3 tRNA(his) + 9 tRNA(ile) + 15 tRNA(leu) + 11 tRNA(lys) + 4 tRNA(met) + 6 tRNA(phe) + 12 tRNA(pro) + 8 tRNA(ser) + 12 tRNA(thr) + 2 tRNA(trp) + 2 tRNA(tyr) + 17 tRNA(val)  (cytosol)
   Evidence: PMID 10591208, 12032145, 12080052, 15461802, 15489334, 16195549 Closed in the default model.

19. MAR05169
   855 ATP + 21 glycyl-tRNA(gly) + 856 H2O + 21 L-alanyl-tRNA(ala) + 20 L-arginyl-tRNA(arg) + 11 L-asparaginyl-tRNA(asn) + 10 L-aspartyl-tRNA(asp) + 5 L-cysteinyl-tRNA(cys) + 17 L-glutaminyl-tRNA(gln) + 22 L-glutamyl-tRNA(glu) + 6 L-histidyl-tRNA(his) + 10 L-isoleucyl-tRNA(ile) + 31 L-leucyl-tRNA(leu) + 19 L-lysyl-tRNA(lys) + 12 L-methionyl-tRNA(met) + 6 L-phenylalanyl-tRNA(phe) + 12 L-prolyl-tRNA(pro) + 20 L-seryl-tRNA(ser) + 12 L-threonyl-tRNA(thr) + 5 L-tryptophanyl-tRNA(trp) + 4 L-tyrosyl-tRNA(tyr) + 21 L-valyl-tRNA(val) -> 855 ADP + 1147 H+ + 855 Pi + STAR + 21 tRNA(ala) + 20 tRNA(arg) + 11 tRNA(asn) + 10 tRNA(asp) + 5 tRNA(cys) + 17 tRNA(gln) + 22 tRNA(glu) + 21 tRNA(gly) + 6 tRNA(his) + 10 tRNA(ile) + 31 tRNA(leu) + 19 tRNA(lys) + 12 tRNA(met) + 6 tRNA(phe) + 12 tRNA(pro) + 20 tRNA(ser) + 12 tRNA(thr) + 5 tRNA(trp) + 4 tRNA(tyr) + 21 tRNA(val)  (cytosol) Closed in the default model.

20. MAR05170
   579 ATP + 13 glycyl-tRNA(gly) + 580 H2O + 10 L-alanyl-tRNA(ala) + 4 L-arginyl-tRNA(arg) + 3 L-asparaginyl-tRNA(asn) + 9 L-aspartyl-tRNA(asp) + 8 L-cysteinyl-tRNA(cys) + 4 L-glutaminyl-tRNA(gln) + 11 L-glutamyl-tRNA(glu) + 3 L-histidyl-tRNA(his) + 12 L-isoleucyl-tRNA(ile) + 28 L-leucyl-tRNA(leu) + 11 L-lysyl-tRNA(lys) + 4 L-methionyl-tRNA(met) + 5 L-phenylalanyl-tRNA(phe) + 19 L-prolyl-tRNA(pro) + 20 L-seryl-tRNA(ser) + 10 L-threonyl-tRNA(thr) + 3 L-tryptophanyl-tRNA(trp) + 4 L-tyrosyl-tRNA(tyr) + 12 L-valyl-tRNA(val) -> 579 ADP + GM2A + 767 H+ + 579 Pi + 10 tRNA(ala) + 4 tRNA(arg) + 3 tRNA(asn) + 9 tRNA(asp) + 8 tRNA(cys) + 4 tRNA(gln) + 11 tRNA(glu) + 13 tRNA(gly) + 3 tRNA(his) + 12 tRNA(ile) + 28 tRNA(leu) + 11 tRNA(lys) + 4 tRNA(met) + 5 tRNA(phe) + 19 tRNA(pro) + 20 tRNA(ser) + 10 tRNA(thr) + 3 tRNA(trp) + 4 tRNA(tyr) + 12 tRNA(val)  (cytosol) Closed in the default model.

21. MAR05171
   975 ATP + 28 glycyl-tRNA(gly) + 976 H2O + 38 L-alanyl-tRNA(ala) + 23 L-arginyl-tRNA(arg) + 5 L-asparaginyl-tRNA(asn) + 14 L-aspartyl-tRNA(asp) + 6 L-cysteinyl-tRNA(cys) + 7 L-glutaminyl-tRNA(gln) + 15 L-glutamyl-tRNA(glu) + 10 L-histidyl-tRNA(his) + 6 L-isoleucyl-tRNA(ile) + 37 L-leucyl-tRNA(leu) + 14 L-lysyl-tRNA(lys) + 14 L-methionyl-tRNA(met) + 10 L-phenylalanyl-tRNA(phe) + 26 L-prolyl-tRNA(pro) + 25 L-seryl-tRNA(ser) + 10 L-threonyl-tRNA(thr) + 3 L-tryptophanyl-tRNA(trp) + 14 L-tyrosyl-tRNA(tyr) + 20 L-valyl-tRNA(val) -> 975 ADP + apocytochrome-C + 1308 H+ + 975 Pi + 38 tRNA(ala) + 23 tRNA(arg) + 5 tRNA(asn) + 14 tRNA(asp) + 6 tRNA(cys) + 7 tRNA(gln) + 15 tRNA(glu) + 28 tRNA(gly) + 10 tRNA(his) + 6 tRNA(ile) + 37 tRNA(leu) + 14 tRNA(lys) + 14 tRNA(met) + 10 tRNA(phe) + 26 tRNA(pro) + 25 tRNA(ser) + 10 tRNA(thr) + 3 tRNA(trp) + 14 tRNA(tyr) + 20 tRNA(val)  (cytosol) Closed in the default model.

22. MAR05172
   1050 ATP + 18 glycyl-tRNA(gly) + 1051 H2O + 22 L-alanyl-tRNA(ala) + 12 L-arginyl-tRNA(arg) + 12 L-asparaginyl-tRNA(asn) + 26 L-aspartyl-tRNA(asp) + 6 L-cysteinyl-tRNA(cys) + 14 L-glutaminyl-tRNA(gln) + 15 L-glutamyl-tRNA(glu) + 9 L-histidyl-tRNA(his) + 12 L-isoleucyl-tRNA(ile) + 39 L-leucyl-tRNA(leu) + 18 L-lysyl-tRNA(lys) + 8 L-methionyl-tRNA(met) + 20 L-phenylalanyl-tRNA(phe) + 15 L-prolyl-tRNA(pro) + 31 L-seryl-tRNA(ser) + 25 L-threonyl-tRNA(thr) + 7 L-tryptophanyl-tRNA(trp) + 13 L-tyrosyl-tRNA(tyr) + 28 L-valyl-tRNA(val) -> 1050 ADP + glycogenin + 1389 H+ + 1050 Pi + 22 tRNA(ala) + 12 tRNA(arg) + 12 tRNA(asn) + 26 tRNA(asp) + 6 tRNA(cys) + 14 tRNA(gln) + 15 tRNA(glu) + 18 tRNA(gly) + 9 tRNA(his) + 12 tRNA(ile) + 39 tRNA(leu) + 18 tRNA(lys) + 8 tRNA(met) + 20 tRNA(phe) + 15 tRNA(pro) + 31 tRNA(ser) + 25 tRNA(thr) + 7 tRNA(trp) + 13 tRNA(tyr) + 28 tRNA(val)  (cytosol)
   Evidence: PMID 10395894, 10721716, 15489334, 8602861, 8661012 Closed in the default model.

23. MAR05174
   1425 ATP + 32 glycyl-tRNA(gly) + 1426 H2O + 34 L-alanyl-tRNA(ala) + 22 L-arginyl-tRNA(arg) + 20 L-asparaginyl-tRNA(asn) + 22 L-aspartyl-tRNA(asp) + 10 L-cysteinyl-tRNA(cys) + 13 L-glutaminyl-tRNA(gln) + 31 L-glutamyl-tRNA(glu) + 16 L-histidyl-tRNA(his) + 25 L-isoleucyl-tRNA(ile) + 38 L-leucyl-tRNA(leu) + 35 L-lysyl-tRNA(lys) + 7 L-methionyl-tRNA(met) + 21 L-phenylalanyl-tRNA(phe) + 20 L-prolyl-tRNA(pro) + 43 L-seryl-tRNA(ser) + 25 L-threonyl-tRNA(thr) + 9 L-tryptophanyl-tRNA(trp) + 17 L-tyrosyl-tRNA(tyr) + 35 L-valyl-tRNA(val) -> 1425 ADP + 1904 H+ + LPL + 1425 Pi + 34 tRNA(ala) + 22 tRNA(arg) + 20 tRNA(asn) + 22 tRNA(asp) + 10 tRNA(cys) + 13 tRNA(gln) + 31 tRNA(glu) + 32 tRNA(gly) + 16 tRNA(his) + 25 tRNA(ile) + 38 tRNA(leu) + 35 tRNA(lys) + 7 tRNA(met) + 21 tRNA(phe) + 20 tRNA(pro) + 43 tRNA(ser) + 25 tRNA(thr) + 9 tRNA(trp) + 17 tRNA(tyr) + 35 tRNA(val)  (cytosol) Closed in the default model.

24. PROTEIN_BS
   0.6 alanine + 0.377 arginine + 0.2881 asparagine + 0.359 aspartate + 0.145 cysteine + 0.386 glutamate + 0.322 glutamine + 0.538 glycine + 0.143 histidine + 0.324 isoleucine + 0.564 leucine + 0.57 lysine + 0.138 methionine + 0.219 phenylalanine + 0.313 proline + 0.43 serine + 0.386 threonine + 0.044 tryptophan + 0.182 tyrosine + 0.416 valine -> [protein]  (cytosol)

Subsystem: Protein assembly